Cardiolipin Biosynthesis CL(10:0/14:1(11Z)/22:1(9Z)/24:1(11Z)) (SMP0003692, PW004490)

Organism: Saccharomyces cerevisiae
Category: Metabolite Pathway / Metabolic

Summary
The biosynthesis of cardiolipin (CL) begins in the endoplasmic reticulum. Glycerone phosphate interacts with an NADPH resulting in the release of NADP and glycerol 3-phosphate. Glycerol 3-phosphate reacts with glycerol-3-phosphate O-acyltransferase resulting in the release of 1-acyl-sn-glycerol 3-phosphate (lysophosphatidic acid or LysoPA). The resulting compound reacts with an acyl-CoA via lysophosphatidate acyltransferase, resulting in the release of a phosphatidic acid (PA or 1,2-diacyl-sn-glycerol 3-phosphate). Phosphatidic acid is transported to the mitochondrial outer membrane. Once in, it gets transported into the mitochondrial inner membrane. The phosphatidic acid reacts with cytidine triphosphate through a phosphatidate cytidyltransferase resulting in the release of a CDP-diacylglycerol (CDP-DG). The resulting compound reacts with a glycerol 3-phosphate through a CDP-diacylglycerol-glycerol-3-phosphate 3-phosphatidyltransferase resulting in the release of cytidine monophosphate and phosphatidylglycerophosphate (PGP). PGP reacts with phosphatidylglycerophosphatase GEP4 resulting in the release of phosphatidylglycerol (PG). PG reacts with a CDP-DG through a cardiolipin synthase resulting in the release of CL and cytidine monophosphate. Cardiolipin remodelling begins with the removal of an acyl chain to form 1-monolysocardiolipin (1-MLCL) via the lipase Cld1p. This is followed by the enzyme Taz1p transferring an acyl chain from a phospholipid (e.g. phosphatidylcholine) to reform cardiolipin.

Proteins
Glycerol-3-phosphate O-acyltransferase 2 (GPT2, P36148); Glycerol-3-phosphate O-acyltransferase 1 (SCT1, P32784); acyl-CoA:lyso-phospholipid acyltransferase (ALE1, Q08548); Probable 1-acyl-sn-glycerol-3-phosphate acyltransferase (SLC1, P33333); Lipase 4 (TGL4, P36165); Lysophosphatidic acid:oleoyl-CoA acyltransferase 1 (LOA1, Q06508); Lipase 5 (TGL5, Q12043); CDP-diacylglycerol--glycerol-3-phosphate 3-phosphatidyltransferase (PGS1, P25578); Phosphatidate cytidylyltransferase, mitochondrial (TAM41, P53230); Phosphatidylglycerophosphatase GEP4, mitochondrial (GEP4, P38812); Protein UPS1, mitochondrial (UPS1, Q05776); Mitochondrial distribution and morphology protein 34 (MDM34, P53083); Phosphatidate cytidylyltransferase (CDS1, P38221); Mitochondrial distribution and morphology protein 35 (MDM35, O60200); Maintenance of mitochondrial morphology protein 1 (MMM1, P41800); Mitochondrial distribution and morphology protein 10 (MDM10, P18409); Mitochondrial distribution and morphology protein 12 (MDM12, Q92328); Cardiolipin synthase (CMP-forming) (CRD1, Q07560); lipase Cldp1 (CENPK1137D_3078, N1P9W4); transacylase Taz1p (CENPK1137D_1833, N1NWI7)

Metabolites
(2E)-Hexadecenoyl-CoA; 1-MLCL(0:0/16:0/16:0/16:0); 1-palmitoylglycerol 3-phosphate; 2-MLCL(16:0/16:0/16:0/0:0); CDP-DG(10:0/14:1(11Z)); CDP-DG(22:1(9Z)/24:1(11Z)); CL(10:0/14:1(11Z)/22:1(9Z)/24:1(11Z)); Coenzyme A; Cytidine monophosphate; Cytidine triphosphate; Glycerol 3-phosphate; Glycerone phosphate; Hydrogen Ion; NADP; NADPH; PA(10:0/14:1(11Z)); PG(16:0/16:0); PGP(16:0/16:0); Palmityl-CoA; Phosphate; Pyrophosphate; Water

Reactions
1. Hydrogen Ion + Glycerone phosphate + NADPH => NADP + Glycerol 3-phosphate
2. (2E)-Hexadecenoyl-CoA + Glycerol 3-phosphate => Coenzyme A + 1-palmitoylglycerol 3-phosphate; enzyme: Glycerol-3-phosphate O-acyltransferase (GPT2, SCT1)
3. Palmityl-CoA + 1-palmitoylglycerol 3-phosphate => Coenzyme A + PA(10:0/14:1(11Z)); enzyme: oleoyl-CoA: lysophosphatidate acyltransferase (LOA1, ALE1, TGL4, SLC1, TGL5)
4. Transport: PA(10:0/14:1(11Z)) [Endoplasmic Reticulum] => PA(10:0/14:1(11Z)) [Mitochondrial Outer Membrane]; transporter: ERMES COMPLEX (MMM1, MDM12, MDM10, MDM34)
5. Transport: PA(10:0/14:1(11Z)) [Mitochondrial Outer Membrane] => PA(10:0/14:1(11Z)) [Inner Membrane]; transporter: Ups1/Mdm35p heterodimer (UPS1, MDM35)
6. Cytidine triphosphate + Hydrogen Ion + PA(10:0/14:1(11Z)) => CDP-DG(10:0/14:1(11Z)) + Pyrophosphate; enzyme: Phosphatidate cytidylyltransferase (CDS1, TAM41); EC 2.7.7.41
7. CDP-DG(10:0/14:1(11Z)) + Glycerol 3-phosphate => Cytidine monophosphate + PGP(16:0/16:0) + Hydrogen Ion; enzyme: CDP-diacylglycerol--glycerol-3-phosphate 3-phosphatidyltransferase (PGS1); EC 2.7.8.5
8. Water + PGP(16:0/16:0) => PG(16:0/16:0) + Phosphate; enzyme: Phosphatidylglycerophosphatase GEP4, mitochondrial (GEP4); EC 3.1.3.27
9. PG(16:0/16:0) + CDP-DG(22:1(9Z)/24:1(11Z)) => Cytidine monophosphate + CL(10:0/14:1(11Z)/22:1(9Z)/24:1(11Z)) + Hydrogen Ion; enzyme: Cardiolipin synthase (CMP-forming) (CRD1); EC 2.7.8.41
10. CL(10:0/14:1(11Z)/22:1(9Z)/24:1(11Z)) => CL(10:0/14:1(11Z)/22:1(9Z)/24:1(11Z)) (the change is not specified)
11. CL(10:0/14:1(11Z)/22:1(9Z)/24:1(11Z)) => 1-MLCL(0:0/16:0/16:0/16:0); enzyme: lipase Cldp1 (CENPK1137D_3078)
12. 1-MLCL(0:0/16:0/16:0/16:0) => 2-MLCL(16:0/16:0/16:0/0:0)
13. 2-MLCL(16:0/16:0/16:0/0:0) => 2-MLCL(16:0/16:0/16:0/0:0) (the change is not specified)
14. 2-MLCL(16:0/16:0/16:0/0:0) => CL(10:0/14:1(11Z)/22:1(9Z)/24:1(11Z)); enzyme: transacylase Taz1p (CENPK1137D_1833)

References
PMID 8196651, PMID 7961476, PMID 15210723, PMID 7476212, PMID 8789261, PMID 9169874, PMID 11544256, PMID 8196765, PMID 24374639, PMID 7608137, PMID 1332308, PMID 8972579, PMID 8203164